NAD phosphorylation and dephosphorylation in an organism or community that the file does not name
Subsystem of miBC2022_Adlercreutzia_aquisgranensis_DSM108611-draft (thh32/MiMiC2), a genome-scale metabolic model of an organism or community that the file does not name. It holds 5 reactions and 1 gene.

- H2O + Glycerone-phosphate => Phosphate + Glycerone in the cytosol. Glycerone phosphate phosphohydrolase (alkaline optimum) (EC 3.1.3.2), encoded by NODE_16_length_40998_cov_389.572420_11423_10623.
- H2O + Thiamine phosphate => Phosphate + Thiamin in the cytosol. thiamin monophosphate phosphohydrolase (EC 3.1.3.2), encoded by NODE_16_length_40998_cov_389.572420_11423_10623.
- H2O + 4-Nitrophenyl phosphate => Phosphate + PNP in the cytosol. 4-Nitrophenyl phosphate phosphohydrolase (EC 3.1.3.2), encoded by NODE_16_length_40998_cov_389.572420_11423_10623.
- 3 H2O + 7,8-Dihydroneopterin 3'-triphosphate => 2 H+ + 3 Phosphate + Dihydroneopterin in the cytosol. 2-Amino-4-hydroxy-6-(erythro-1,2,3-trihydroxypropyl) dihydropteridine triphosphate phosphohydrolase (alkaline optimum) (EC 3.1.3.2, 3.1.3.1), encoded by NODE_16_length_40998_cov_389.572420_11423_10623.
- H2O + ethylphosphate => Phosphate + Ethanol in the cytosol. RXN-8748 (EC 3.1.3.2, 3.1.3.1), encoded by NODE_16_length_40998_cov_389.572420_11423_10623.